One subsystem of 89152.14 (emmamglass/ProbioticsAndWomensHealth), a genome-scale metabolic model of Peptacetobacter hiranonis: 24 reactions and 31 genes.
The model file names no subsystems; reactions are grouped by the subsystem or pathway that their identifiers have in BiGG, VMH, KEGG or MetaCyc, so a group may be only a fragment of its pathway.
Identifiers like tbz:BK011_03200 are KEGG genes, often of other species, which seem to stand in for this genome's matching genes.

reaction | equation | compartment | EC | gene rule | PMID
Itp:Oxaloacetate Carboxy-Lyase (Adding Itp; Phosphoenolpyruvate-Forming) | ITP + Oxaloacetate → CO2 + Phosphoenolpyruvate + IDP | cytosol | 4.1.1.32 | tbz:BK011_03200 | -
Gtp:Oxaloacetate Carboxy-Lyase (Adding Gtp;Phosphoenolpyruvate-Forming) | GTP + Oxaloacetate ⇌ GDP + CO2 + Phosphoenolpyruvate | cytosol | 4.1.1.32 | tbz:BK011_03200 | -
ATP:pyruvate 2-O-phosphotransferase | ADP + Phosphoenolpyruvate + H+ ⇌ ATP + Pyruvate | cytosol | 2.7.1.40 | phx:KGNDJEFE_00464 | -
pyruvate synthase | CoA + Pyruvate + 2 Oxidizedferredoxin ⇌ CO2 + Acetyl-CoA + H+ + 2 Reducedferredoxin | cytosol | 1.2.7.-, 1.2.7.1 | phx:KGNDJEFE_00798 or mear:Mpt1_c07650 or phx:KGNDJEFE_00336 or phx:KGNDJEFE_00337 | -
DIHYDLIPACETRANS-RXN | Dihydrolipoamide + Acetyl-CoA ⇌ S-Acetyldihydrolipoamide + CoA | cytosol | 2.3.1.12 | dor:Desor_4331 | -
pyruvate dehydrogenase E1 component alpha subunit | Pyruvate + TPP + H+ → CO2 + 2-Hydroxyethyl-ThPP | cytosol | 1.2.4.1, 2.2.1.6, 4.1.1.1 | phx:KGNDJEFE_02087 or phx:KGNDJEFE_02084 | -
Protein-N(pai)-phosphohistidine:sugar N(pai)-phosphotransferase | ALPHA-D-GLUCOSE + Protein N-pros-phosphohistidine ⇌ 6-O-phosphonato-alpha-D-glucopyranose + Protein histidine | cytosol | 2.7.1.69 | phx:KGNDJEFE_00644 | -
Protein-N(pai)-phosphohistidine:sugar N(pai)-phosphotransferase | Salicin + Protein N-pros-phosphohistidine ⇌ Salicin-6P + Protein histidine | cytosol | 2.7.1.69 | phx:KGNDJEFE_00644 | -
Protein-N(pai)-phosphohistidine:sugar N(pai)-phosphotransferase | Ursin + Protein N-pros-phosphohistidine ⇌ Arbutin-6P + Protein histidine | cytosol | 2.7.1.69 | phx:KGNDJEFE_00644 | -
ATP:alpha-D-glucose 6-phosphotransferase | ATP + ALPHA-D-GLUCOSE ⇌ ADP + H+ + 6-O-phosphonato-alpha-D-glucopyranose | cytosol | 2.7.1.1, 2.7.1.2 | bce:BC0441 or ptx:ABW99_20025 or masw:AM586_23275 or rgu:A4W93_04245 or myl:C3E77_01360 | -
RXN-6182 | 6-O-phosphonato-alpha-D-glucopyranose ⇌ 6-O-phosphonato-beta-D-fructofuranose | cytosol | 5.3.1.9 | phx:KGNDJEFE_01500 | -
6-phosphofructokinase | 6-O-phosphonato-beta-D-fructofuranose + ATP ⇌ 1,6-di-O-phosphonato-beta-D-fructofuranose + ADP + H+ | cytosol | 2.7.1.11 | phx:KGNDJEFE_00463 | -
1,6-Diphosphofructose aldolase | 1,6-di-O-phosphonato-beta-D-fructofuranose ⇌ Glycerone-phosphate + Glyceraldehyde3-phosphate | cytosol | 4.1.2.13 | phx:KGNDJEFE_00256 or phx:KGNDJEFE_02178 | -
Triosephosphate Isomerase | Glyceraldehyde3-phosphate ⇌ Glycerone-phosphate | cytosol | 5.3.1.1 | phx:KGNDJEFE_00621 | -
3-phosphoglyceraldehyde dehydrogenase | Glyceraldehyde3-phosphate + NAD + Phosphate ⇌ 1,3-Bisphospho-D-glycerate + NADH + H+ | cytosol | 1.2.1.12, 1.2.1.59 | phx:KGNDJEFE_00619 or phx:KGNDJEFE_01696 | -
3-PGK | ATP + 3-Phosphoglycerate ⇌ ADP + 1,3-Bisphospho-D-glycerate | cytosol | 2.7.2.3 | phx:KGNDJEFE_00620 or dsd:GD606_04755 | -
D-fructose 1,6-diphosphatase | H2O + 1,6-di-O-phosphonato-beta-D-fructofuranose ⇌ Phosphate + 6-O-phosphonato-beta-D-fructofuranose | cytosol | 3.1.3.11 | phx:KGNDJEFE_01457 | -
Glucokinase | beta-D-Glucose + ATP ⇌ beta-D-Glucose 6-phosphate + ADP + H+ | cytosol | 2.7.1.1, 2.7.1.2 | bce:BC0441 or ptx:ABW99_20025 or masw:AM586_23275 or rgu:A4W93_04245 or myl:C3E77_01360 | -
Glucose-6-Phosphate Isomerase | D-glucose-6-phosphate ⇌ beta-D-Glucose 6-phosphate | cytosol | 5.1.3.15, 5.3.1.9 | phx:KGNDJEFE_01500 | -
Glucose-6-Phosphate Isomerase | beta-D-Glucose 6-phosphate ⇌ D-fructose-6-phosphate | cytosol | 5.3.1.9 | phx:KGNDJEFE_01500 | -
Phosphoglucomutase | Glucose-1-phosphate ⇌ D-glucose-6-phosphate | cytosol | 5.4.2.2, 5.4.2.5 | phx:KGNDJEFE_00740 or salx:SALLE_v1c03860 | -
ALCOHOL-DEHYDROG-RXN | Ethanol + NAD ⇌ NADH + H+ + Acetaldehyde | cytosol | 1.1.1.1, 1.1.1.71 | toc:Toce_0214 or phx:KGNDJEFE_00467 | -
Aldehyde Dehydrogenase, Putative (Aldh) | H2O + NAD + Acetaldehyde ⇌ NADH + Acetate + 2 H+ | cytosol | 1.2.1.3, 1.2.1.5 | phx:KGNDJEFE_01720 | -
2-Phospho-D-glycerate 2,3-phosphomutase | 3-Phosphoglycerate ⇌ 2-Phospho-D-glycerate | cytosol | 5.4.2.1, 5.4.2.11, 5.4.2.12 | phx:KGNDJEFE_00622 | -

Subsystem: Glycolysis / Gluconeogenesis